Path2Models BMID000000141626: Sulfur metabolism
Organism: Halopiger xanaduensis (strain DSM 18323 / JCM 14033 / SH-6)
6 reactions and 17 genes.
The model assigns no subsystems; reactions are grouped by the KEGG pathway of their KEGG reaction, so a group may be only a fragment of its pathway. Arrows are two-way because the pipeline did not curate directions.

- acetate + L-cysteine zwitterion ⇌ O-acetyl-L-serine zwitterion + hydrogen sulfide in the intracellular. O3-acetyl-L-serine:hydrogen-sulfide 2-amino-2-carboxyethyltransferase (EC 2.5.1.47, 2.5.1.49, 2.5.1.65, 4.2.99.8), encoded by HALXA_RS10880 or HALXA_RS11835 or cysK or MetaCyc_GIXL_502_MONOMER or MetaCyc_GIXL_1253_MONOMER or MetaCyc_GIXL_1697_MONOMER or MetaCyc_GIXL_2259_MONOMER or MetaCyc_GIXL_2461_MONOMER or MetaCyc_GIXL_3018_MONOMER.
- CoA + O-acetyl-L-serine zwitterion ⇌ acetyl-CoA(4-) + L-serine in the intracellular. acetyl-CoA:L-serine O-acetyltransferase (EC 2.3.1.30), encoded by cysE or MetaCyc_GIXL_787_MONOMER.
- H(+) + thioredoxin disulfide + adenosine 3',5'-bisphosphate + HSO(3)(-) ⇌ thioredoxin + 3'-phosphoadenosine-5'-phosphosulfate in the intracellular. adenosine 3',5'-bisphosphate,sulfite:oxidized-thioredoxin oxidoreductase (3'-phosphoadenosine-5'-phosphosulfate -forming) (EC 1.8.4.8), encoded by HALXA_RS00980 or MetaCyc_GIXL_3723_MONOMER or MetaCyc_GIXL_208_MONOMER.
- H(+) + 3'-phosphoadenosine-5'-phosphosulfate + ADP ⇌ adenosine 5'-phosphosulfate + ATP in the intracellular. ATP:adenylylsulfate 3'-phosphotransferase (EC 2.7.1.25), encoded by HALXA_RS04800.
- H2O + 3'-phosphoadenosine-5'-phosphosulfate ⇌ adenosine 5'-phosphosulfate + phosphate in the intracellular. 3'-Phospho-5'-adenylyl sulfate 3'-phosphohydrolase (EC 3.1.3.7), encoded by HALXA_RS04800.
- H(+) + ATP + sulfate ⇌ diphosphate(3-) + adenosine 5'-phosphosulfate in the intracellular. ATP:sulfate adenylyltransferase (EC 2.7.7.4), encoded by MetaCyc_GIXL_3194_MONOMER or MetaCyc_GIXL_4000_MONOMER.

Genes: HALXA_RS04800, HALXA_RS10880, HALXA_RS11835, cysK, MetaCyc_GIXL_502_MONOMER, MetaCyc_GIXL_1253_MONOMER, MetaCyc_GIXL_1697_MONOMER, MetaCyc_GIXL_2259_MONOMER, MetaCyc_GIXL_2461_MONOMER, MetaCyc_GIXL_3018_MONOMER, cysE, MetaCyc_GIXL_787_MONOMER, HALXA_RS00980, MetaCyc_GIXL_3723_MONOMER, MetaCyc_GIXL_208_MONOMER, MetaCyc_GIXL_3194_MONOMER, MetaCyc_GIXL_4000_MONOMER